1496.897 (emmamglass/PATHGENN): Terpenoid backbone biosynthesis
Organism: Clostridioides difficile
12 reactions and 14 genes.
The model file names no subsystems; reactions are grouped by the subsystem or pathway that their identifiers have in BiGG, VMH, KEGG or MetaCyc, so a group may be only a fragment of its pathway.
Gene identifiers with a prefix, such as cdf:CD630_00480, appear to be sequence matches in KEGG and can belong to other species.

1. 2-C-methyl-D-erythritol 2,4-cyclodiphosphate synthase, EC 4.6.1.12
   CMP + 2-C-methyl-D-erythritol2-4-cyclodiphosphate -> 2-phospho-4--cytidine5-diphospho-2-C-methyl-D-erythritol  (cytosol)
   Genes: cdf:CD630_00480

2. Cdp-Me Kinase, EC 2.7.1.148
   4--cytidine5-diphospho-2-C-methyl-D-erythritol + ATP <-> ADP + H+ + 2-phospho-4--cytidine5-diphospho-2-C-methyl-D-erythritol  (cytosol)
   Genes: cdf:CD630_35660

3. (E)-4-hydroxy-3-methylbut-2-en-1-yl-diphosphate:oxidized ferredoxin, EC 1.17.7.1
   2 H+ + 2-C-methyl-D-erythritol2-4-cyclodiphosphate + 2 Reducedferredoxin <-> 1-Hydroxy-2-methyl-2-butenyl 4-diphosphate + H2O + 2 Oxidizedferredoxin  (cytosol)
   Genes: cdf:CD630_21280

4. (E)-4-hydroxy-3-methylbut-2-en-1-yl diphosphate reductase, EC 1.17.1.2
   NADH + H+ + 1-Hydroxy-2-methyl-2-butenyl 4-diphosphate -> DMAPP + H2O + NAD  (cytosol)
   Genes: sth:STH1670 or tfr:BR63_04245 or cdf:CD630_18180

5. (2E,6E)-farnesyl diphosphate synthetase, EC 2.5.1.1
   Isopentenyldiphosphate + DMAPP -> PPi + H+ + Geranyldiphosphate  (cytosol)
   Genes: cdf:CD630_12050

6. (2E,6E)-farnesyl diphosphate synthase, EC 2.5.1.10
   Geranyldiphosphate + Isopentenyldiphosphate -> PPi + H+ + Farnesyldiphosphate  (cytosol)
   Genes: cdf:CD630_12050

7. Heppp Synthase, EC 2.5.1.30
   Farnesyldiphosphate + 4 Isopentenyldiphosphate -> all-trans-Heptaprenyl diphosphate + 4 PPi + 4 H+  (cytosol)
   Genes: cdf:CD630_32720 or sth:STH903

8. Trans,Trans-Farnesyl-Diphosphate:Isopentenyl-Diphosphate Farnesyltranstransferase, EC 2.5.1.29
   Isopentenyldiphosphate + Farnesyldiphosphate -> Geranylgeranyl diphosphate + PPi + H+  (cytosol)
   Genes: cdf:CD630_12050

9. Isopentenylpyrophosphate Isomerase, EC 5.3.3.2
   Isopentenyldiphosphate <-> DMAPP  (cytosol)
   Genes: mcol:MCOLE_v1c04920

10. (E)-4-hydroxy-3-methylbut-2-en-1-yl diphosphate reductase, EC 1.17.1.2
   NADPH + H+ + 1-Hydroxy-2-methyl-2-butenyl 4-diphosphate -> H2O + NADP + Isopentenyldiphosphate  (cytosol)
   Genes: sth:STH1670 or tfr:BR63_04245 or cdf:CD630_18180

11. Di-Trans,Poly-Cis-Decaprenyl-Diphosphate:Isopentenyl-Diphosphate, EC 2.5.1.31
   7 Isopentenyldiphosphate + trans,trans,cis-Geranylgeranyl diphosphate -> Bactoprenyl diphosphate + 7 PPi + 7 H+  (cytosol)
   Genes: cdf:CD630_27620 or cdf:CD630_21360

12. 1-Deoxy-D-xylulose-5-phosphate isomeroreductase, EC 1.1.1.267
   2-C-methyl-D-erythritol4-phosphate + NADP <-> NADPH + H+ + 1-deoxy-D-xylulose5-phosphate  (cytosol)
   Genes: cdf:CD630_21300 or psim:KR76_10670